One subsystem of blankName (saracardoso/Metabolic_Models), a genome-scale metabolic model of Homo sapiens: 14 reactions and 19 genes.

1. MAR03164, EC 4.2.1.17
   crotonyl-CoA + H2O -> (S)-3-hydroxybutyryl-CoA  (mitochondria)
   Genes: HADHA and EHHADH and ECHS1
   Evidence: PMID 1735445, 8012501, 8188243, 13295248

2. MAR03166, EC 1.1.1.35, 1.1.1.211
   (S)-3-hydroxybutyryl-CoA + NAD+ -> acetoacetyl-CoA + H+ + NADH  (mitochondria)
   Genes: HSD17B10 and HADHA and HADH
   Evidence: PMID 10231530, 10329704, 1651711, 1735445, 6773478, 7150615, 8188243, 8687463, 9553139, 8687463, 10231530

3. MAR03885, EC 2.3.1.9
   acetoacetyl-CoA + CoA <-> 2 acetyl-CoA  (mitochondria)
   Genes: ACAT1
   Evidence: PMID 10064897, 10806397, 1121274, 11330060, 15733928, 1679347, 16927236, 17236799, 1735445, 1979337, 3194209, 6131897, 6378901, 7911016, 8241273, 3709573

4. MAR04250
   2-amino-3-carboxymuconate semialdehyde -> H+ + H2O + quinolinate  (cytosol) Closed in the default model.

5. MAR08091, EC 4.1.1.28
   3-hydroxy-L-kynurenine + H+ -> 3-hydroxykynurenamine + CO2  (cytosol)
   Genes: DDC Closed in the default model.

6. MAR08092, EC 1.4.3.4
   3-hydroxykynurenamine + O2 -> 4,8-dihydroxyquinoline + H+ + H2O2 + NH3  (cytosol)
   Genes: MAOB or MAOA Closed in the default model.

7. MAR08563, EC 1.2.1.4, 1.2.1.5
   H2O + indole-3-acetaldehyde + NAD+ -> 2 H+ + indoleacetate + NADH  (mitochondria)
   Genes: ALDH2 or ALDH1B1 or ALDH7A1 Closed in the default model.

8. MAR08564, EC 2.6.1.7
   AKG + kynurenine -> 4-(2-aminophenyl)-2,4-dioxobutanoate + glutamate  (cytosol)
   Genes: AADAT or KYAT3 or KYAT1 Closed in the default model.

9. MAR08565
   4-(2-aminophenyl)-2,4-dioxobutanoate -> 4-hydroxy-2-quinolinecarboxylic acid + H2O  (cytosol) Closed in the default model.

10. MAR08566, EC 1.14.14.1
   H+ + melatonin + NADPH + O2 -> 6-hydroxymelatonin + H2O + NADP+  (cytosol)
   Genes: CYP1B1 or CYP1A1 or CYP1A2 or CYP2C19

11. RE2426C, EC 3.4.21.59
   H2O + melatonin -> 6-hydroxymelatonin + 2 H+  (cytosol)
   Evidence: PMID 12044950 Closed in the default model.

12. RE2439C, EC 2.5.1.18
   4 H+ + 3 melatonin + 4 O2- -> 3 formyl-N-acetyl-5-methoxykynurenamine + 2 H2O  (cytosol)
   Evidence: PMID 12044950

13. RE2601C, EC 3.4.15.1
   H2O + melatonin -> H+ + melatonin radical  (cytosol)
   Evidence: PMID 12044950 Closed in the default model.

14. RE2746C
   melatonin radical -> cyclic-3-hydroxymelatonin + H+  (cytosol)
   Evidence: PMID 12044950 Closed in the default model.

Genes: HADHA, EHHADH, ECHS1, HSD17B10, HADH, ACAT1, DDC, MAOB, MAOA, ALDH2, ALDH1B1, ALDH7A1, AADAT, KYAT3, KYAT1, CYP1B1, CYP1A1, CYP1A2, CYP2C19

Subsystem: Tryptophan metabolism